Exchange and demand reactions in Acetobacterium woodii DSM 1030
Subsystem of KBase model GCF_000247605.1, a genome-scale metabolic model of Acetobacterium woodii DSM 1030. It holds 99 reactions.

Boundary reactions, extracellular space, leaves the system: Gly-Gln; ARSENOBETAINE; BET; Gly-Cys; D-Mannitol; L-methionine R-oxide; Sulfoacetate; hexanesulfonate; Gly-Met; Taurine; Spermidine; L-Cysteate; chromate; gly-asp-L; Vitamin B12; N-Acetyl-D-glucosamine; CELB; Butyro-betaine; Gly-Phe; Glycerol-3-phosphate; Isethionate; D-Methionine; Sorbitol; Hg2+; Sucrose; Maltose; MOPS; Ala-His; Uracil; Ursin; Cys-Gly; L-Glutamine; L-Valine; Ala-Gln; Cd2+; BIOT; Cbl; L-alanylglycine; Ala-Leu; L-Methionine S-oxide; GLUM; Pb; L-Methionine; CO2; Vitamin B12r; Gly-Tyr; Riboflavin; ala-L-asp-L; Gly-Leu; methanesulfonate; ala-L-glu-L; Nitrate; gly-glu-L; met-L-ala-L; L-Leucine; gly-pro-L; Glycerol; PPi; Putrescine; TRHL; L-Proline; ethanesulfonate; Melibiose; Salicin; L-Isoleucine; Dulcose; D-Mannose; L-Lactate; butanesulfonate; Choline; Urea; ala-L-Thr-L; Formate; crotonobetaine; Fe(III)dicitrate; gly-asn-L; Citrate; D-Fructose.

Boundary reactions, extracellular space, both ways: Fe2+; Ca2+; O2; H+; Sulfate; Cl-; Mn2+; fe3; Molybdate; K+; Co2+; Phosphate; Cu2+; Zn2+; Mg; D-Glucose; NH3; Na+; H2O.

Boundary reactions, cytosol, leaves the system: Biomass; glycogen(n-1).